1633135.0 (lanl/friendlyNets): superpathway of chorismate metabolism
Organism: Desulfosporosinus cupriresistens
4 reactions and 2 genes.
The model file names no subsystems; reactions are grouped by the subsystem or pathway that their identifiers have in BiGG, VMH, KEGG or MetaCyc, so a group may be only a fragment of its pathway.

reaction | equation | compartment | EC | gene rule | PMID
rxn00299_c0: GTP 7,8-8,9-dihydrolase | H2O + GTP -> Formate + H+ + 7,8-Dihydroneopterin 3'-triphosphate | cytosol | 3.5.4.16 | WP_176716267.1 | -
rxn08333_c0: 1,4-dihydroxy-2-naphthoate octaprenyltransferase | 1-4-Dihydroxy-2-naphthoate + Farnesylfarnesylgeraniol -> CO2 + PPi + 2-Demethylmenaquinol 8 | cytosol | 2.5.1.74 | - | -
rxn08130_c0: S-adenosylmethione:2-demthylmenaquinole methyltransferase (menaquinone 8) | S-Adenosyl-L-methionine + 2-Demethylmenaquinol 8 <-> S-Adenosyl-homocysteine + H+ + Menaquinol 8 | cytosol | 2.1.1.163 | WP_009624626.1 | -
rxn40674_c0: 5-demethylubiquinone-8 methyltransferase | S-Adenosyl-L-methionine + 2-Octaprenyl-3-methyl-5-hydroxy-6-methoxy-1,4-benzoquinone -> S-Adenosyl-homocysteine + H+ + Ubiquinol-8 | cytosol | 2.1.1.64 | - | -

Genes: WP_176716267.1, WP_009624626.1